sbicolor_plastidial_model_noOrganellar_duplicated (samseaver/omic_amn_mm): Starch and sucrose metabolism
Organism: an organism or community that the file does not name
3 reactions and 9 genes.
The model file names no subsystems; reactions are grouped by the subsystem or pathway that their identifiers have in BiGG, VMH, KEGG or MetaCyc, so a group may be only a fragment of its pathway.

- Sucrose + H2O -> ALPHA-D-GLUCOSE + FRUCTOSE in the d0. R06088 (EC 3.2.1.20, 3.2.1.26, 3.2.1.48), encoded by Sobic.004G163800.
- ATP + FRUCTOSE -> ADP + H+ + 6-O-phosphonato-beta-D-fructofuranose in the d0. ATP:D-fructose 6-phosphotransferase (EC 2.7.1.1, 2.7.1.4), encoded by Sobic.010G095000.
- H+ + UDPglucuronate -> UDP-xylose + CO2 in the d0. UDP-D-glucuronate carboxy-lyase (EC 4.1.1.35), encoded by Sobic.001G414650 or Sobic.001G418100 or Sobic.001G376501 or Sobic.003G149500 or Sobic.009G112600 or Sobic.003G442300 or Sobic.003G348800.